Lactobacillus reuteri strain 103p (Tjmoutinho/Lactobacillus): Pyrimidine metabolism
Organism: Limosilactobacillus reuteri
50 reactions and 36 genes.
The model file names no subsystems; reactions are grouped by the subsystem or pathway that their identifiers have in BiGG, VMH, KEGG or MetaCyc, so a group may be only a fragment of its pathway.

reaction | equation | compartment | EC | gene rule | PMID
rxn00364_c: ATP:CMP phosphotransferase | ATP + CMP + H+ <=> ADP + CDP | cytosol | 2.7.4.14, 2.7.4.25 | 1598_._345_._peg_._1492 | -
rxn06076_c: 2'-Deoxycytidine diphosphate:oxidized-thioredoxin 2'-oxidoreductase | CDP + trdrd => H2O + dCDP + trdox | cytosol | 1.17.4.1 | 1598_._345_._peg_._1323 and 1598_._345_._peg_._1324 and 1598_._345_._peg_._1933 | -
rxn01673_c: ATP:dCDP phosphotransferase | ATP + dCDP <=> ADP + dCTP | cytosol | 2.7.4.6 | 1598_._345_._peg_._1241 | -
rxn01219_c: ATP:dCMP phosphotransferase | ATP + H+ + dCMP <=> ADP + dCDP | cytosol | 2.7.4.14, 2.7.4.25 | 1598_._345_._peg_._1492 | -
rxn05289_c: NADPH:oxidized-thioredoxin oxidoreductase | NADPH + H+ + trdox <=> NADP + trdrd | cytosol | 1.6.4.5, 1.8.1.9 | 1598_._345_._peg_._151 or 1598_._345_._peg_._610 | -
rxn05235_c: 2'-Deoxyuridine 5'-triphosphate:oxydized-thioredoxin 2'-oxidoreductase | CTP + trdrd => H2O + dCTP + trdox | cytosol | 1.17.4.2 | 1598_._345_._peg_._2259 | -
rxn05236_c: 2'-Deoxyuridine 5'-triphosphate:oxydized-thioredoxin 2'-oxidoreductase | UTP + trdrd => H2O + dUTP + trdox | cytosol | 1.17.4.2 | 1598_._345_._peg_._2259 | -
rxn01678_c: ATP:dUDP phosphotransferase | ATP + dUDP <=> ADP + dUTP | cytosol | 2.7.4.6 | 1598_._345_._peg_._1241 | -
rxn01519_c: dUTP nucleotidohydrolase | H2O + dUTP => PPi + 2 H+ + dUMP | cytosol | 3.6.1.19, 3.6.1.23 | 1598_._345_._peg_._660 | -
rxn01518_c: ATP:deoxyuridine 5'-phosphotransferase | ATP + Deoxyuridine <=> ADP + H+ + dUMP | cytosol | 2.7.1.21 | 1598_._345_._peg_._1846 | -
rxn01517_c: ATP:dUMP phosphotransferase | ATP + H+ + dUMP <=> ADP + dUDP | cytosol | 2.7.4.4, 2.7.4.9 | 1598_._345_._peg_._166 or 1598_._345_._peg_._727 | -
rxn01521_c: 2'-Deoxyuridine 5'-monophosphate phosphohydrolase | H2O + dUMP => Phosphate + Deoxyuridine | cytosol | 3.1.3.5 | 1598_._345_._peg_._1724 | -
rxn01799_c: deoxyuridine:orthophosphate 2-deoxy-D-ribosyltransferase | Phosphate + Deoxyuridine <=> Uracil + deoxyribose-1-phosphate | cytosol | 2.4.2.1, 2.4.2.23, 2.4.2.3 | 1598_._345_._peg_._1071 or 1598_._345_._peg_._1072 | -
rxn00719_c: 5,6-Dihydrouracil:NAD+ oxidoreductase | NAD + Hydrouracil <=> NADH + H+ + Uracil | cytosol | 1.3.1.1 | 1598_._345_._peg_._2191 | -
rxn00776_c: uracil hydro-lyase (adding D-ribose 5-phosphate;pseudouridine-5'-phosphate-forming) | Uracil + ribose-5-phosphate => H2O + Pseudouridine 5'-phosphate | cytosol | 3.2.-.-, 4.2.1.70 | 1598_._345_._peg_._2067 and 1598_._345_._peg_._531 | -
rxn00711_c: UMP:diphosphate phospho-alpha-D-ribosyltransferase | Uracil + PRPP => PPi + H+ + UMP | cytosol | 2.4.2.9 | 1598_._345_._peg_._1841 and 1598_._345_._peg_._32 | -
rxn00708_c: Uridine 5'-monophosphate phosphohydrolase | H2O + UMP => Phosphate + Uridine | cytosol | 3.1.3.5 | 1598_._345_._peg_._1724 | -
rxn01366_c: Uridine:phosphate alpha-D-ribosyltransferase | Phosphate + Uridine <=> Uracil + Ribose 1-phosphate | cytosol | 2.4.2.2, 2.4.2.3 | 1598_._345_._peg_._1072 | -
rxn01648_c: Cytidine:orthophosphate alpha-D-ribosyltransferase | Phosphate + Cytidine <=> Cytosine + Ribose 1-phosphate | cytosol | 2.4.2.2 | 1598_._345_._peg_._1072 | -
rxn00717_c: Cytosine aminohydrolase | H2O + H+ + Cytosine => NH3 + Uracil | cytosol | 3.5.4.1 | 1598_._345_._peg_._784 | -
rxn00713_c: GTP:uridine 5'-phosphotransferase | GTP + Uridine <=> GDP + H+ + UMP | cytosol | 2.7.1.48 | 1598_._345_._peg_._1556 | -
rxn00119_c: ATP:UMP phosphotransferase | ATP + H+ + UMP <=> ADP + UDP | cytosol | 2.7.4.14, 2.7.4.22, 2.7.4.4 | 1598_._345_._peg_._1797 or (1598_._345_._peg_._166 or 1598_._345_._peg_._727) | -
rxn00709_c: ATP:uridine 5'-phosphotransferase | ATP + Uridine <=> ADP + H+ + UMP | cytosol | 2.7.1.48 | 1598_._345_._peg_._1556 | -
rxn00715_c: ITP:uridine 5'-phosphotransferase | ITP + Uridine <=> H+ + IDP + UMP | cytosol | 2.7.1.48 | 1598_._345_._peg_._1556 | -
rxn00707_c: ITP:cytidine 5'-phosphotransferase | ITP + Cytidine <=> CMP + H+ + IDP | cytosol | 2.7.1.48 | 1598_._345_._peg_._1492 | -
rxn01520_c: 5,10-Methylenetetrahydrofolate:dUMP C-methyltransferase | 5-10-Methylenetetrahydrofolate + dUMP => dTMP + Dihydrofolate | cytosol | 2.1.1.45 | 1598_._345_._peg_._1499 | -
rxn01145_c: Thymidylate 5'-phosphohydrolase | H2O + dTMP => Phosphate + Thymidine | cytosol | 3.1.3.35, 3.1.3.5 | 1598_._345_._peg_._1724 | -
rxn01143_c: ATP:thymidine 5'-phosphotransferase | ATP + Thymidine <=> ADP + H+ + dTMP | cytosol | 2.7.1.21 | 1598_._345_._peg_._1846 | -
rxn01513_c: ATP:dTMP phosphotransferase | ATP + H+ + dTMP <=> ADP + dTDP | cytosol | 2.7.4.12, 2.7.4.13, 2.7.4.9 | 1598_._345_._peg_._1331 | -
rxn01512_c: ATP:dTDP phosphotransferase | ATP + dTDP <=> ADP + TTP | cytosol | 2.7.4.6 | 1598_._345_._peg_._1241 | -
rxn06075_c: 2'-Deoxyuridine 5'-diphosphate:oxidized-thioredoxin 2'-oxidoreductase | UDP + trdrd => H2O + dUDP + trdox | cytosol | 1.17.4.1 | 1598_._345_._peg_._1323 and 1598_._345_._peg_._1324 and 1598_._345_._peg_._1933 | -
rxn00409_c: ATP:CDP phosphotransferase | ATP + CDP <=> ADP + CTP | cytosol | 2.7.4.6 | 1598_._345_._peg_._1241 | -
rxn00410_c: UTP:ammonia ligase(ADP-forming) | ATP + NH3 + UTP <=> ADP + Phosphate + CTP + 2 H+ | cytosol | 6.3.4.2 | 1598_._345_._peg_._1269 or 1598_._345_._peg_._1582 | -
rxn01218_c: 2'-Deoxycytidine 5'-monophosphate phosphohydrolase | H2O + dCMP => Phosphate + Deoxycytidine | cytosol | 3.1.3.-, 3.1.3.5 | 1598_._345_._peg_._1724 | -
rxn01800_c: Deoxycytidine aminohydrolase | H2O + H+ + Deoxycytidine => NH3 + Deoxyuridine | cytosol | 3.5.4.14, 3.5.4.5 | 1598_._345_._peg_._719 | -
rxn01217_c: dCMP aminohydrolase | H2O + H+ + dCMP => NH3 + dUMP | cytosol | 3.5.4.12 | 1598_._345_._peg_._104 | -
rxn01362_c: Orotidine-5'-phosphate:diphosphate phospho-alpha-D-ribosyl-transferase | PRPP + Orotate => PPi + H+ + Orotidylic acid | cytosol | 2.4.2.10 | 1598_._345_._peg_._1059 or 1598_._345_._peg_._1045 | -
rxn00710_c: orotidine-5'-phosphate carboxy-lyase (UMP-forming) | H+ + Orotidylic acid => CO2 + UMP | cytosol | 4.1.1.23 | 1598_._345_._peg_._1060 | -
rxn01465_c: (S)-Dihydroorotate amidohydrolase | H2O + S-Dihydroorotate <=> H+ + N-Carbamoyl-L-aspartate | cytosol | 3.5.2.3 | 1598_._345_._peg_._1062 | -
rxn00363_c: Cytidine-5'-monophosphate phosphohydrolase | H2O + CMP => Phosphate + Cytidine | cytosol | 3.1.3.5, 3.1.3.91 | 1598_._345_._peg_._1724 | -
rxn00369_c: GTP:cytidine 5'-phosphotransferase | GTP + Cytidine <=> GDP + CMP + H+ | cytosol | 2.7.1.-, 2.7.1.48 | 1598_._345_._peg_._1556 | -
rxn00365_c: ATP:cytidine 5'-phosphotransferase | ATP + Cytidine <=> ADP + CMP + H+ | cytosol | 2.7.1.-, 2.7.1.213, 2.7.1.48 | 1598_._345_._peg_._1556 | -
rxn00368_c: UTP:cytidine 5'-phosphotransferase | UTP + Cytidine <=> UDP + CMP + H+ | cytosol | 2.7.1.48 | 1598_._345_._peg_._1556 | -
rxn01368_c: Cytidine aminohydrolase | H2O + H+ + Cytidine => NH3 + Uridine | cytosol | 3.5.4.5 | 1598_._345_._peg_._719 | -
rxn01025_c: 5-Methylcytosine aminohydrolase | H2O + H+ + 5-Methylcytosine => NH3 + Thymine | cytosol | 3.5.4.1 | 1598_._345_._peg_._784 | -
rxn01027_c: 5,6-Dihydrothymine:NAD+ oxidoreductase | NAD + Dihydrothymine <=> NADH + H+ + Thymine | cytosol | 1.3.1.1 | 1598_._345_._peg_._2191 | -
rxn00414_c: hydrogen-carbonate:L-glutamine amido-ligase (ADP-forming, carbamate-phosphorylating) | H2O + 2 ATP + L-Glutamine + H2CO3 => 2 ADP + Phosphate + L-Glutamate + 2 H+ + Carbamoylphosphate | cytosol | 6.3.5.5 | 1598_._345_._peg_._532 and 1598_._345_._peg_._533 | -
rxn01018_c: Carbamoyl-phosphate:L-aspartate carbamoyltransferase | L-Aspartate + Carbamoylphosphate => Phosphate + H+ + N-Carbamoyl-L-aspartate | cytosol | 2.1.3.2 | 1598_._345_._peg_._1063 | -
rxn00117_c: ATP:UDP phosphotransferase | ATP + UDP <=> ADP + UTP | cytosol | 2.7.4.6 | 1598_._345_._peg_._1241 | -
rxn00412_c: UTP:L-glutamine amido-ligase (ADP-forming) | H2O + ATP + L-Glutamine + UTP => ADP + Phosphate + L-Glutamate + CTP + 2 H+ | cytosol | 6.3.4.2 | 1598_._345_._peg_._1269 or 1598_._345_._peg_._1582 | -